Cell wall biosynthesis in Streptococcus intermedius JTH08
Subsystem of AGORA2 Streptococcus intermedius JTH08, a genome-scale metabolic model of Streptococcus intermedius JTH08, version 2.01. It holds 60 reactions and 24 genes.

1. R07384 (CDPEAS)
   CMP + 2 H+ + Plasmenylethanolamine ⇌ 1-Alkenyl-2-acylglycerol + CDP-ethanolamine(1-)  (cytosol)
   Genes: g.27005.CDS.966

2. CDP-glycerol polyglycerophosphate glycerophosphotransferase (CDPGLYCGPT)
   N-Acetyl-beta-D-mannosaminyl-1,4-N-acetyl-D- glucosaminyldiphosphoundecaprenol + 45 CDPglycerol ⇌ 45 CMP + 45 H+ + Prenol-45n teichoic acid  (cytosol)

3. D-alanine-polyphosphoribitol ligase (ALAPGPL)
   45 D-alanine + 45 ATP + Prenol-45n teichoic acid → 45 AMP + 45 H2O + 45 Diphosphate + Prenol-45n teichoic acid-alanine substituted  (cytosol)
   Genes: g.27005.CDS.1310 and g.27005.CDS.1758 and g.27005.CDS.1362 and g.27005.CDS.1030

4. Teichoic acid D-alanine substituted export (TECAAE)
   Peptidoglycan polymer (n-1 subunits) + Prenol-45n teichoic acid-alanine substituted ⇌ glycerol teichoic acid (n=45), linked, D-ala substituted + Undecaprenyl phosphate  (cytosol)

5. UDP-N-acetylglucosamine:undecaprenylphosphate N-acetylglucosamine -1-phosphate transferase (ACGAMT), EC 2.7.8.33
   UDP-N-acetyl-alpha-D-glucosamine(2-) + Undecaprenyl phosphate → UMP + Undecaprenyl diphospho N-acetyl-glucosamine  (cytosol)
   Genes: g.27005.CDS.425

6. Minor teichoic acid synthesis (n=30) (TECA4S)
   H2O + 30 UDP-N-acetyl-D-galactosamine(2-) + 30 UDPglucose ⇌ minor teichoic acid (acetylgalactosamine glucose phosphate, n=30) + 30 UDP + 30 UMP  (cytosol)

7. phospho-N-acetylmuramoyl-pentapeptide-transferase (gamma-glutamate) (PAPPT2), EC 2.7.8.13
   UDP-N-acetylmuramoyl-L-alanyl-gamma-D-glutamyl-L-lysyl-D-alanyl-D-alanine + Undecaprenyl phosphate → Undecaprenyl-diphospho-N-acetylmuramoyl-L-alanyl-gamma-D-glutamyl-L-lysyl-D-alanyl-D-alanine + UMP  (cytosol)
   Genes: g.27005.CDS.966

8. UDP-N-acetylglucosamine-N-acetylmuramyl-(pentapeptide)pyrophosphoryl-undecaprenol N-acetylglucosamine transferase (UAGPT2), EC 2.4.1.227
   Undecaprenyl-diphospho-N-acetylmuramoyl-L-alanyl-gamma-D-glutamyl-L-lysyl-D-alanyl-D-alanine + UDP-N-acetyl-alpha-D-glucosamine(2-) → H+ + Undecaprenyl-diphospho-N-acetylmuramoyl-(N-acetylglucosamine)-L-alanyl-gamma-D-glutamyl-L-lysyl-D-alanyl-D-alanine + UDP  (cytosol)
   Genes: g.27005.CDS.133

9. glutamine synthetase (uaaGgla) (GLNSP2), EC 6.3.1.2
   ATP + Ammonium + Undecaprenyl-diphospho-N-acetylmuramoyl-(N-acetylglucosamine)-L-alanyl-gamma-D-glutamyl-L-lysyl-D-alanyl-D-alanine → ADP + H+ + phosphate + Undecaprenyl-diphospho-N-acetylmuramoyl-(N-acetylglucosamine)-L-alanyl-D-isoglutaminyl-L-lysyl-D-alanyl-D-alanine  (cytosol)
   Genes: g.27005.CDS.1718

10. phospho-N-acetylmuramoyl-pentapeptide-transferase (meso-2,6-diaminopimelate) (PAPPT3), EC 2.7.8.13
   Undecaprenyl phosphate + UDP-N-acetylmuramoyl-L-alanyl-D-glutamyl-meso-2,6-diaminopimeloyl-D-alanyl-D-alanine → Undecaprenyl-diphospho-N-acetylmuramoyl-L-alanyl-D-glutamyl-meso-2,6-diaminopimeloyl-D-alanyl-D-alanine + UMP  (cytosol)
   Genes: g.27005.CDS.966

11. UDP-N-acetylglucosamine-N-acetylmuramyl-(pentapeptide)pyrophosphoryl-undecaprenol N-acetylglucosamine transferase (UAGPT3), EC 2.4.1.227
   UDP-N-acetyl-alpha-D-glucosamine(2-) + Undecaprenyl-diphospho-N-acetylmuramoyl-L-alanyl-D-glutamyl-meso-2,6-diaminopimeloyl-D-alanyl-D-alanine → H+ + Undecaprenyl-diphospho-N-acetylmuramoyl-(N-acetylglucosamine)-L-ala-D-glu-meso-2,6-diaminopimeloyl-D-ala-D-ala + UDP  (cytosol)
   Genes: g.27005.CDS.133

12. glutamine synthetase (uaagmda) (GLNSP3), EC 6.3.1.2
   ATP + Ammonium + Undecaprenyl-diphospho-N-acetylmuramoyl-(N-acetylglucosamine)-L-ala-D-glu-meso-2,6-diaminopimeloyl-D-ala-D-ala → ADP + H+ + phosphate + Undecaprenyl-diphospho-N-acetylmuramoyl-(N-acetylglucosamine)-L-alanyl-D-glutaminyl-meso-2,6-diaminopimeloyl-D-alanyl-D-alanine  (cytosol)
   Genes: g.27005.CDS.1718

13. Peptidoglycan subunit synthesis (PEPGLY)
   Peptidoglycan polymer (n-1 subunits) + H+ + Undecaprenyl-diphospho-N-acetylmuramoyl-(N-acetylglucosamine)-L-ala-D-glu-meso-2,6-diaminopimeloyl-D-ala-D-ala → Peptidoglycan polymer (n subunits) + CO2 + Undecaprenyl diphosphate  (cytosol)
   Genes: g.27005.CDS.677 or g.27005.CDS.1842 or g.27005.CDS.247

14. undecaprenyl-diphosphatase (UDCPDP), EC 3.6.1.27
   H2O + Undecaprenyl diphosphate → H+ + phosphate + Undecaprenyl phosphate  (cytosol)
   Genes: g.27005.CDS.692

15. Teichoic acid glucose substituted export (TECAGE)
   Peptidoglycan polymer (n-1 subunits) + Prenol-45n teichoic acid-glucose substituted ⇌ glycerol teichoic acid (n=45), linked, glucose substituted + Undecaprenyl phosphate  (cytosol)

16. Teichoic acid unsubstituted export (TECAUE)
   Peptidoglycan polymer (n-1 subunits) + Prenol-45n teichoic acid ⇌ glycerol teichoic acid (n=45), linked, unsubstituted + Undecaprenyl phosphate  (cytosol)

17. Polyglycerol-phosphate alpha-glucosyltransferase (PGPGT)
   Prenol-45n teichoic acid + 45 UDPglucose ⇌ 45 H+ + Prenol-45n teichoic acid-glucose substituted + 45 UDP  (cytosol)

18. Ethanolamine ammonia-lyase (ETHAAL), EC 4.3.1.7
   Ethanolamine → Acetaldehyde + Ammonium  (cytosol)
   Genes: g.27005.CDS.581

19. glucosamine-1-phosphate N-acetyltransferase (G1PACT), EC 2.3.1.157
   Acetyl-CoA + D-Glucosamine 1-phosphate → N-Acetyl-D-glucosamine 1-phosphate + CoA + H+  (cytosol)
   Genes: 591365.3.528_5_4.peg

20. glutamine synthetase (uaaAgld) (GLNSP1), EC 6.3.1.2
   ATP + Ammonium + Undecaprenyl-diphospho-N-acetylmuramoyl-(N-acetylglucosamine)-L-alanyl-D-glutamyl-L-lysyl-D-alanyl-D-alanine → ADP + H+ + phosphate + Undecaprenyl-diphospho-N-acetylmuramoyl-(N-acetylglucosamine)-L-alanyl-D-glutaminyl-L-lysyl-D-alanyl-D-alanine  (cytosol)
   Genes: g.27005.CDS.1718

21. Hexadecanoyl(palmitoyl)-glycerol-3-phosphate O-acyltransferase (HDG3PACT)
   Glycerol 3-phosphate + fa6coa,Iso-C16:0 CoA Isohexadecanoyl-CoA ⇌ 1-hexadecanoyl-sn-glycerol 3-phosphate + CoA  (cytosol)
   Genes: g.27005.CDS.104 and g.27005.CDS.967

22. isoheptadecanoyl-UDP-glucosyltransferase (monoglucosyl) (IHDUDPMG)
   1,2-Diisoheptadecanoyl-sn-glycerol + UDPglucose ⇌ H+ + Monoglucosyl-1,2 diisoheptadecanoylglycerol + UDP  (cytosol)

23. isoheptadecanoyl-UDP-glucosyltransferase (diglucosyl) (IHDUDPG)
   Monoglucosyl-1,2 diisoheptadecanoylglycerol + UDPglucose ⇌ Diglucosyl-1,2 diisoheptadecanoylglycerol + H+ + UDP  (cytosol)

24. isoheptadecanoyl-lipoteichoic acid synthesis (n=24), linked, unsubstituted (TECA1SI17), EC 2.7.8.12
   24 CDPglycerol + Diglucosyl-1,2 diisoheptadecanoylglycerol ⇌ 24 CMP + 24 H+ + Isoheptadecanoyllipoteichoic acid (n=24), linked, unsubstituted  (cytosol)

25. Isoheptadecanoyl-lipoteichoic acid synthesis n=24 linked glucose substituted (TECA2SI17)
   Isoheptadecanoyllipoteichoic acid (n=24), linked, unsubstituted + 24 UDPglucose ⇌ 24 H+ + Isoheptadecanoyllipoteichoic acid (n=24), linked, glucose substituted + 24 UDP  (cytosol)

26. Isoheptadecanoyl-lipoteichoic acid synthesis n=24 unlinked D-alanine substituted (TECA3SI17)
   24 D-alanine + 24 ATP + Isoheptadecanoyllipoteichoic acid (n=24), linked, unsubstituted → 24 AMP + 24 H2O + Isoheptadecanoyllipoteichoic acid (n=24), linked, D-alanine substituted + 24 Diphosphate  (cytosol)
   Genes: g.27005.CDS.1362

27. isoheptadecanoyl-lipoteichoic acid synthesis (n=24), linked, N-acetylglucosamine substituted (TECA5SI17), EC 2.7.8.-
   Isoheptadecanoyllipoteichoic acid (n=24), linked, unsubstituted + 24 UDP-N-acetyl-alpha-D-glucosamine(2-) ⇌ 24 H+ + Isoheptadecanoyllipoteichoic acid (n=24), linked, N-acetyl-D-glucosamine + 24 UDP  (cytosol)
   Genes: g.27005.CDS.425

28. phosphoglucosamine mutase (PGAMT), EC 5.4.2.10
   D-Glucosamine 1-phosphate ⇌ D-Glucosamine 6-phosphate  (cytosol)
   Genes: 591365.3.1104_3.peg

29. Stearoyl-glycerol-3-phosphate O-acyltransferase (SGAT)
   Glycerol 3-phosphate + Stearoyl-CoA (n-C18:0CoA) → 1-octadecanoyl-sn-glycerol 3-phosphate + CoA  (cytosol)
   Genes: g.27005.CDS.104 and g.27005.CDS.967

30. Stearoyl-UDP-glucosyltransferase monoglucosyl (SUDPMGT)
   1,2-Diacyl-sn-glycerol (dioctadecanoyl, n-C18:0) + UDPglucose → H+ + Monoglucosyl-1,2 distearoylglycerol + UDP  (cytosol)

31. Stearoyl-UDP-glucosyltransferase diglucosyl (SUDPDGT)
   Monoglucosyl-1,2 distearoylglycerol + UDPglucose → Diglucosyl-1,2 distearoylglycerol + H+ + UDP  (cytosol)

32. stearoyl-lipoteichoic acid synthesis (n=24), linked, unsubstituted (TECA1S180), EC 2.7.8.12
   24 CDPglycerol + Diglucosyl-1,2 distearoylglycerol ⇌ 24 CMP + 24 H+ + Stearoyllipoteichoic acid (n=24), linked, unsubstituted  (cytosol)

33. Stearoyl-lipoteichoic acsd synthesis n=24 linked glucose substituted (TECA2S180)
   Stearoyllipoteichoic acid (n=24), linked, unsubstituted + 24 UDPglucose ⇌ 24 H+ + Stearoyllipoteichoic acid (n=24), linked, glucose substituted + 24 UDP  (cytosol)

34. Stearoyl-lipoteichoic acid synthesis n=24 unlinked D-alanine substituted (TECA3S180)
   24 D-alanine + 24 ATP + Stearoyllipoteichoic acid (n=24), linked, unsubstituted → 24 AMP + 24 H2O + 24 Diphosphate + Stearoyllipoteichoic acid (n=24), linked, D-alanine substituted  (cytosol)
   Genes: g.27005.CDS.1362

35. stearoyl-lipoteichoic acid synthesis (n=24), linked, N-acetylglucosamine substituted (TECA5S180), EC 2.7.8.-
   Stearoyllipoteichoic acid (n=24), linked, unsubstituted + 24 UDP-N-acetyl-alpha-D-glucosamine(2-) ⇌ 24 H+ + Stearoyllipoteichoic acid (n=24), linked, N-acetyl-D-glucosamine + 24 UDP  (cytosol)
   Genes: g.27005.CDS.425

36. Tetradecanoyl-CoA(myristoyl)-glycerol-3-phosphate O-acyltransferase (TDG3PACT)
   Glycerol 3-phosphate + Tetradecanoyl-CoA (n-C14:0CoA) ⇌ 1-tetradecanoyl-sn-glycerol 3-phosphate + CoA  (cytosol)
   Genes: g.27005.CDS.967 and g.27005.CDS.104

37. DTDP-4-Dehydrorhamnose 3, 5-Epimerase (TDPDRE), EC 5.1.3.13
   dTDP-4-dehydro-6-deoxy-alpha-D-glucose(2-) → dTDP-4-dehydro-6-deoxy-L-mannose(2-)  (cytosol)
   Genes: g.27005.CDS.211

38. anteisoheptadecanoyl-lipoteichoic acid synthesis (n=24), linked, unsubstituted (TECA1SAI17), EC 2.7.8.12
   24 CDPglycerol + Diglucosyl-1,2 dianteisoheptadecanoylglycerol ⇌ Anteisoheptadecanoyllipoteichoic acid (n=24), linked, unsubstituted + 24 CMP + 24 H+  (cytosol)

39. Anteisoheptadecanoyl-lipoteichoic acid synthesis n=24 linked glucose substituted (TECA2SAI17)
   Anteisoheptadecanoyllipoteichoic acid (n=24), linked, unsubstituted + 24 UDPglucose ⇌ Anteisoheptadecanoyllipoteichoic acid (n=24), linked, glucose substituted + 24 H+ + 24 UDP  (cytosol)

40. Anteisoheptadecanoyl-lipoteichoic acid synthesis n=24 unlinked D-alanine substituted (TECA3SAI17)
   Anteisoheptadecanoyllipoteichoic acid (n=24), linked, unsubstituted + 24 D-alanine + 24 ATP → Anteisoheptadecanoyllipoteichoic acid (n=24), linked, D-alanine substituted + 24 AMP + 24 H2O + 24 Diphosphate  (cytosol)
   Genes: g.27005.CDS.1362

41. anteisoheptadecanoyl-lipoteichoic acid synthesis (n=24), linked, N-acetylglucosamine substituted (TECA5SAI17), EC 2.7.8.-
   Anteisoheptadecanoyllipoteichoic acid (n=24), linked, unsubstituted + 24 UDP-N-acetyl-alpha-D-glucosamine(2-) ⇌ Anteisoheptadecanoyllipoteichoic acid (n=24), linked, N-acetyl-D-glucosamine + 24 H+ + 24 UDP  (cytosol)
   Genes: g.27005.CDS.425

42. Myristoyl-lipoteichoic acid synthesis n=24 unlinked D-alanine substituted (TECA3S140)
   24 D-alanine + 24 ATP + Myristoyllipoteichoic acid (n=24), linked, unsubstituted → 24 AMP + 24 H2O + Myristoyllipoteichoic acid (n=24), linked, D-alanine substituted + 24 Diphosphate  (cytosol)
   Genes: g.27005.CDS.1362

43. Palmitoyl-lipoteichoic acid synthesis n=24 unlinked D-alanine substituted (TECA3S160)
   24 D-alanine + 24 ATP + Palmitoyllipoteichoic acid (n=24), linked, unsubstituted → 24 AMP + 24 H2O + Palmitoyllipoteichoic acid (n=24), linked, D-alanine substituted + 24 Diphosphate  (cytosol)
   Genes: g.27005.CDS.1362

44. Anteisopentadecanoyl-lipoteichoic acid synthesis n=24 unlinked D-alanine substituted (TECA3SAI15)
   Anteisopentadecanoyllipoteichoic acid (n=24), linked, unsubstituted + 24 D-alanine + 24 ATP → Anteisopentadecanoyllipoteichoic acid (n=24), linked, D-alanine substituted + 24 AMP + 24 H2O + 24 Diphosphate  (cytosol)
   Genes: g.27005.CDS.1362

45. Isotetradecanoyl-lipoteichoic acid synthesis n=24 unlinked D-alanine substituted (TECA3SI14)
   24 D-alanine + 24 ATP + Isotetradecanoyllipoteichoic acid (n=24), linked, unsubstituted → 24 AMP + 24 H2O + Isotetradecanoyllipoteichoic acid (n=24), linked, D-alanine substituted + 24 Diphosphate  (cytosol)
   Genes: g.27005.CDS.1362

46. Isopentadecanoyl-lipoteichoic acid synthesis n=24 unlinked D-alanine substituted (TECA3SI15)
   24 D-alanine + 24 ATP + Isopentadecanoyllipoteichoic acid (n=24), linked, unsubstituted → 24 AMP + 24 H2O + Isopentadecanoyllipoteichoic acid (n=24), linked, D-alanine substituted + 24 Diphosphate  (cytosol)
   Genes: g.27005.CDS.1362

47. Isohexadecanoyl-lipoteichoic acid synthesis n=24 unlinked D-alanine substituted (TECA3SI16)
   24 D-alanine + 24 ATP + Isohexadecanoyllipoteichoic acid (n=24), linked, unsubstituted → 24 AMP + 24 H2O + Isohexadecanoyllipoteichoic acid (n=24), linked, D-alanine substituted + 24 Diphosphate  (cytosol)
   Genes: g.27005.CDS.1362

48. myristoyl-lipoteichoic acid synthesis (n=24), linked, N-acetylglucosamine substituted (TECA5S140), EC 2.7.8.-
   Myristoyllipoteichoic acid (n=24), linked, unsubstituted + 24 UDP-N-acetyl-alpha-D-glucosamine(2-) ⇌ 24 H+ + Myristoyllipoteichoic acid (n=24), linked, N-acetyl-D-glucosamine + 24 UDP  (cytosol)
   Genes: g.27005.CDS.425

49. palmitoyl-lipoteichoic acid synthesis (n=24), linked, N-acetylglucosamine substituted (TECA5S160), EC 2.7.8.-
   Palmitoyllipoteichoic acid (n=24), linked, unsubstituted + 24 UDP-N-acetyl-alpha-D-glucosamine(2-) ⇌ 24 H+ + Palmitoyllipoteichoic acid (n=24), linked, N-acetyl-D-glucosamine + 24 UDP  (cytosol)
   Genes: g.27005.CDS.425

50. anteisopentadecanoyl-lipoteichoic acid synthesis (n=24), linked, N-acetylglucosamine substituted (TECA5SAI15), EC 2.7.8.-
   Anteisopentadecanoyllipoteichoic acid (n=24), linked, unsubstituted + 24 UDP-N-acetyl-alpha-D-glucosamine(2-) ⇌ Anteisopentadecanoyllipoteichoic acid (n=24), linked, N-acetyl-D-glucosamine + 24 H+ + 24 UDP  (cytosol)
   Genes: g.27005.CDS.425

51. isotetradecanoyl-lipoteichoic acid synthesis (n=24), linked, N-acetylglucosamine substituted (TECA5SI14), EC 2.7.8.-
   Isotetradecanoyllipoteichoic acid (n=24), linked, unsubstituted + 24 UDP-N-acetyl-alpha-D-glucosamine(2-) ⇌ 24 H+ + Isotetradecanoyllipoteichoic acid (n=24), linked, N-acetyl-D-glucosamine + 24 UDP  (cytosol)
   Genes: g.27005.CDS.425

52. isopentadecanoyl-lipoteichoic acid synthesis (n=24), linked, N-acetylglucosamine substituted (TECA5SI15), EC 2.7.8.-
   Isopentadecanoyllipoteichoic acid (n=24), linked, unsubstituted + 24 UDP-N-acetyl-alpha-D-glucosamine(2-) ⇌ 24 H+ + Isopentadecanoyllipoteichoic acid (n=24), linked, N-acetyl-D-glucosamine + 24 UDP  (cytosol)
   Genes: g.27005.CDS.425

53. isohexadecanoyl-lipoteichoic acid synthesis (n=24), linked, N-acetylglucosamine substituted (TECA5SI16), EC 2.7.8.-
   Isohexadecanoyllipoteichoic acid (n=24), linked, unsubstituted + 24 UDP-N-acetyl-alpha-D-glucosamine(2-) ⇌ 24 H+ + Isohexadecanoyllipoteichoic acid (n=24), linked, N-acetyl-D-glucosamine + 24 UDP  (cytosol)
   Genes: g.27005.CDS.425

54. UDP-N-acetylenolpyruvoylglucosamine reductase (UAPGR), EC 1.1.1.158
   H+ + NADPH + UDP-N-acetyl-3-O-(1-carboxyvinyl)-D-glucosamine → NADP+ + UDP-N-acetylmuramate  (cytosol)
   Genes: g.27005.CDS.1140

55. UDP-N-acetylmuramoyl-L-alanine synthetase (UAMAS), EC 6.3.2.8
   L-alanine + ATP + UDP-N-acetylmuramate → ADP + H+ + phosphate + UDP-N-acetylmuramoyl-L-alanine  (cytosol)
   Genes: g.27005.CDS.1625

56. UDP-N-acetylmuramoyl-L-alanyl-D-glutamate synthetase (UAMAGS), EC 6.3.2.9
   ATP + D-Glutamate + UDP-N-acetylmuramoyl-L-alanine → ADP + H+ + phosphate + UDP-N-acetylmuramoyl-L-alanyl-D-glutamate  (cytosol)
   Genes: g.27005.CDS.111

57. UDP-N-acetylmuramoyl-L-alanyl-D-glutamyl-meso-2,6-diaminopimelate synthetase (UAAGDS), EC 6.3.2.13
   meso-2,6-Diaminoheptanedioate + ATP + UDP-N-acetylmuramoyl-L-alanyl-D-glutamate → ADP + H+ + phosphate + UDP-N-acetylmuramoyl-L-alanyl-D-gamma-glutamyl-meso-2,6-diaminopimelate  (cytosol)

58. UDP-N-acetylmuramoyl-L-alanyl-D-glutamyl-meso-2,6-diaminopimeloyl-D-alanyl-D-alanine synthetase (UGMDDS), EC 6.3.2.15
   D-Alanyl-D-alanine + ATP + UDP-N-acetylmuramoyl-L-alanyl-D-gamma-glutamyl-meso-2,6-diaminopimelate → ADP + H+ + phosphate + UDP-N-acetylmuramoyl-L-alanyl-D-glutamyl-meso-2,6-diaminopimeloyl-D-alanyl-D-alanine  (cytosol)

59. Undecaprenyl diphosphate synthase (UDCPDPS), EC 2.5.1.31
   Farnesyl diphosphate + 8 Isopentenyl diphosphate → 8 Diphosphate + Undecaprenyl diphosphate  (cytosol)
   Genes: g.27005.CDS.1545

60. URFGTT, EC 2.1.1.-
   2-Octaprenyl-6-methoxy-1,4-benzoquinone + S-Adenosyl-L-methionine → 2-Octaprenyl-3-methyl-6-methoxy-1,4-benzoquinone + S-Adenosyl-L-homocysteine + H+  (cytosol)
   Genes: 591365.3.179_13.peg or 591365.3.180_13.peg